Results_151012_ethanol_0.25_iMM904_NADcorrected_1127_FTHFLm (tlawrence3/Tasmanian-Devil): Glycerophospholipid metabolism
Organism: Saccharomyces cerevisiae S288C
4 reactions and 4 genes.
The model file names no subsystems; reactions are grouped by the subsystem or pathway that their identifiers have in BiGG, VMH, KEGG or MetaCyc, so a group may be only a fragment of its pathway.

reaction | equation | compartment | EC | gene rule | PMID
R_G3PD1ir: Glycerol 3 phosphate dehydrogenase  NAD | Dihydroxyacetone_phosphate + H + Nicotinamide adenine dinucleotide reduced -> Glycerol 3 phosphate + NAD+ | cytosol | 1.1.1.8, 1.1.1.94 | GPD1 | -
R_GPDDA1: Glycerophosphodiester phosphodiesterase (Glycerophosphocholine) | sn Glycero 3 phosphocholine + H2O -> Choline + Glycerol 3 phosphate + H | cytosol | 3.1.4.2, 3.1.4.46 | GDE1 | -
R_CHOLK: Choline kinase | ATP + Choline -> ADP + Choline_phosphate + H | cytosol | 2.7.1.32 | CKI1 | -
R_CHLPCTD: Choline phosphate cytididyltransferase | Choline_phosphate + CTP + H -> CDPcholine + Diphosphate | cytosol | 2.7.7.15 | PCT1 | -

Genes: PCT1, CKI1, GPD1, GDE1